A KEGG organism pathway
Organism: Candidatus Portiera aleyrodidarum AD-CAI (Prokaryotes > Bacteria > other Gammaproteobacteria > Portiera)
Genes are placed on KEGG's reference pathway by orthology. The organism may not use every step.

Reactions:
* alpha-D-Glucose => alpha-D-Glucose 6-phosphate. ATP + alpha-D-Glucose <=> ADP + alpha-D-Glucose 6-phosphate (R01786, EC 2.7.1.2). Catalysed by glucokinase: glk (PAD_222).

The pathway described above: Biosynthesis of nucleotide sugars - Candidatus Portiera aleyrodidarum AD-CAI
KEGG pathway plc01250
Class: Pathway map
